Xylan Metabolism in an organism or community that the file does not name
Subsystem of SRR9206317.asm1 (Gibbons-Lab/2021_microbiome_course_data), a genome-scale metabolic model of an organism or community that the file does not name. It holds 4 reactions and 2 genes.
The model file names no subsystems; reactions are grouped by the subsystem or pathway that their identifiers have in BiGG, VMH, KEGG or MetaCyc, so a group may be only a fragment of its pathway.

- H2O + Xylan (4 backbone units, 1 glcur side chain) <=> D-Glucuronate + Xylotetraose in the cytosol. Alpha-glucuronidase, de-branching xylan, no gene assigned.
- 3 H2O + Xylotetraose <=> 4 D-Xylose in the cytosol. Exo-xylosidase, encoded by k141_57_68 or k141_6_174.
- 2 H2O + Xylotriose <=> 3 D-Xylose in the cytosol. Exo-xylosidase, encoded by k141_57_68 or k141_6_174.
- H2O + Xylobiose <=> 2 D-Xylose in the cytosol. Exo-xylosidase, encoded by k141_57_68 or k141_6_174.